727.972 (emmamglass/PATHGENN): Streptomycin biosynthesis
Organism: Haemophilus influenzae
3 reactions and 3 genes.
The model file names no subsystems; reactions are grouped by the subsystem or pathway that their identifiers have in BiGG, VMH, KEGG or MetaCyc, so a group may be only a fragment of its pathway.
The model names genes by KEGG entries, such as hiw:NTHI477_00837. These are probably homologs, not this organism's own genes.

- dTDPglucose => dTDP-4-oxo-6-deoxy-D-glucose + H2O in the cytosol. Dtdp-Glucose 4,6-Dehydratase (EC 4.2.1.46), encoded by hiw:NTHI477_00837.
- Inositol 3-phosphate + H2O => Phosphate + L-Inositol in the cytosol. Myo-Inositol-1(Or 4)-Monophosphatase (EC 3.1.3.25), encoded by hil:HICON_04630.
- ATP + D-Glucose <=> ADP + H+ + D-glucose-6-phosphate in the cytosol. Hexokinase (EC 2.7.1.1, 2.7.1.2), encoded by jas:FJQ89_01375.

Genes: hiw:NTHI477_00837, hil:HICON_04630, jas:FJQ89_01375